Streptomyces coelicolor A3(2) (jmcamza/biotech-strains-gems): genome-scale metabolic model of Streptomyces coelicolor
File Streptomyces coelicolor A3(2).xml in the GitHub repository jmcamza/biotech-strains-gems.

The model has 1968 reactions, 1354 metabolites and 1167 genes. Metabolites by compartment: cytosol 916, periplasm 223, extracellular space 215.
The model file names no subsystems; reactions are grouped by the subsystem or pathway that their identifiers have in BiGG, VMH, KEGG or MetaCyc, so a group may be only a fragment of its pathway.

Subsystems (reactions, genes):
- Exchange and demand reactions: 215, 0
- Transport, Inner Membrane: 162, 96
- Alternate Carbon Metabolism: 120, 137
- Cofactor and Prosthetic Group Biosynthesis: 117, 122
- Nucleotide Salvage Pathway: 112, 72
- Cell Envelope Biosynthesis: 108, 54
- Glycerophospholipid metabolism: 99, 27
- Transport: 99, 111
- Transport, Outer Membrane Porin: 91, 2
- Membrane Lipid Metabolism: 52, 32
- Arginine and proline metabolism: 40, 44
- Transport, extracellular: 38, 39
- Inorganic Ion Transport and Metabolism: 37, 24
- Lipopolysaccharide Biosynthesis / Recycling: 31, 8
- Murein Recycling: 24, 15
- Reactions with no subsystem: 23, 18
- Purine and Pyrimidine Biosynthesis: 21, 28
- Methionine Metabolism: 21, 13
- Glycolysis / Gluconeogenesis: 21, 35
- Valine, leucine, and isoleucine metabolism: 20, 21
- Tyrosine, Tryptophan, and Phenylalanine Metabolism: 20, 28
- Transport, Outer Membrane: 19, 2
- Histidine metabolism: 17, 20
- Oxidative Phosphorylation: 17, 35
- Lipids: 16, 9
- Carbohydrates and related molecules: 14, 10
- Citric Acid Cycle: 14, 23
- Fatty Acid Metabolism: 14, 9
- Pyruvate metabolism: 13, 18
- Threonine and Lysine Metabolism: 13, 23
- Folate Metabolism: 13, 14
- Murein Biosynthesis: 12, 8
- Cysteine Metabolism: 11, 18
- Pentose phosphate pathway: 11, 17
- Fatty acid synthesis: 11, 2
- Amino acids and related molecules: 10, 8
- Vitamins and Cofactor Biosynthesis: 10, 8
- Glycine and Serine Metabolism: 10, 20
- Aromatic Compound degradation: 9, 8
- Membrane Metabolism: 9, 2
- Aromatic Compounds Degradation, B Ketoadipate pathway: 8, 9
- Anaplerotic Reactions: 8, 10
- Cell wall: 8, 0
- Nitrogen metabolism: 7, 8
- Valine, leucine and isoleucine degradation: 7, 4
- Central Metabolism: 7, 13
- Tyrosine metabolism: 6, 6
- Alanine and Aspartate Metabolism: 6, 8
- Lysine metabolism: 6, 7
- Xylan Metabolism: 6, 3
- Glutamate metabolism: 6, 11
- Redox Metabolism: 5, 8
- Polyprenyl Metabolism: 5, 2
- Glucan Metabolism: 5, 4
- PHAs Metabolism: 4, 0
- Nucleotides and nucleic acids: 4, 1
- Fatty Acid Degradation: 4, 6
- TCA cycle: 4, 6
- Amino Acid Metabolism: 4, 6
- Sulfur metabolism: 4, 3
- Methylglyoxal Metabolism: 4, 6
- 4 hydroxyphenylacetate catabolism: 4, 2
- Membrane bioenergetics: 4, 7
- Pyrimidine metabolism: 4, 3
- Fatty acid activation: 4, 5
- Fructose and mannose metabolism: 4, 6
- Glyoxylate Metabolism: 4, 4
- Glycine, serine, alanine, and threonine metabolism: 4, 7
- Propanoate metabolism: 3, 9
- Nucleotide Metabolism: 3, 4
- Glycerolipid metabolism: 3, 5
- Purine metabolism: 3, 3
- Starch and sucrose metabolism: 3, 4
- Phosphate and sulfur: 3, 1
- Galactose metabolism: 3, 2
- Putative Transporters: 3, 1
- Glyoxylate and dicarboxylate metabolism: 3, 5
- Mannan Metabolism: 3, 1
- Glycolysis: 2, 2
- Nucleotides: 2, 3
- Purine synthesis: 2, 1
- Coenzymes and prosthetic groups: 2, 2
- Glycine, serine and threonine metabolism: 2, 2
- Butanoate metabolism: 2, 5
- Cellulose Metabolism: 2, 1
- Other Amino Acid Metabolism: 2, 3
- Secondary transporters: 2, 0
- Riboflavin metabolism: 2, 4
- Photosynthesis: 2, 1
- Channel-type facilitator: 2, 6
- Laminarine Metabolism: 2, 3
- Mannitol Metabolism: 2, 1
- Sugar Metabolism: 2, 2
- Energy Metabolism: 2, 2
- NAD Metabolism: 2, 2
- Biomass and maintenance functions: 2, 3
- Gluconeogenesis: 2, 3
- Respiration: 2, 2
- Benzoate degradation: 1, 2
- Urea cycle and metabolism of amino groups: 1, 1
- Pentose and glucuronate interconversions: 1, 1
- Aminosugars metabolism: 1, 1
- Thiamine metabolism: 1, 1
- IMP Biosynthesis: 1, 3
- Ubiquinone Biosynthesis: 1, 1
- Folate biosynthesis: 1, 0
- UTP/CTP de novo Synthesis: 1, 1
- Phenylacetyl-CoA pathway: 1, 3
- Methane metabolism: 1, 2
- Wood Ljungadhl Pathway: 1, 2
- Iron uptake and metabolism: 1, 0
- Respiratory chain: 1, 2
- Teichoic acid biosynthesis: 1, 0
- One carbon pool by folate: 1, 2
- DGLU transport: 1, 0
- Glutathione metabolism: 1, 1
- Terpenoid backbone biosynthesis: 1, 1
- Fatty acid elongation: 1, 2
- Inositol phosphate metabolism: 1, 3
- 1 2 Propanediol Catabolism: 1, 1
- Inositol Metabolism: 1, 1
- Nicotinate and nicotinamide metabolism: 1, 1
- Other: 1, 0
- Nitrite metabolism: 1, 1
- Aromatic Acid Breakdown: 1, 1
- Phenylalanine metabolism: 1, 5
- CoA Biosynthesis: 1, 1
- Vitamin B6 metabolism: 1, 1
- Pyridoxine Metabolism: 1, 1
- Alternate Carbon source: 1, 0
- Cofactor Metabolism: 1, 1
- Oxidoreduction of electron transfer metabolites: 1, 1
- Lipopolysaccharide biosynthesis: 1, 0
- Cofactor and Prosthetic Group Metabolism: 1, 4
- Tryptophan metabolism: 1, 4
- UREA CYCLE: 1, 4

Biomass reaction Biomass reaction: 0.000223 10-Formyltetrahydrofolate + 0.513689 L-Alanine + 0.000223 S-Adenosyl-L-methionine + 0.295792 L-Arginine + 0.241055 L-Asparagine + 0.241055 L-Aspartate + 54.1248 ATP + 0.005205 Calcium + 0.005205 Chloride + 0.000576 Coenzyme A + 0.0001 Co2+ + 0.133508 CTP + 0.000709 Cu2+ + 0.09158 L-Cysteine + 0.026166 DATP + 0.027017 DCTP + 0.027017 DGTP + 0.026166 DTTP + 0.000223 Flavin adenine dinucleotide oxidized + 0.006715 Fe2+ + 0.007808 Fe3+ + 0.26316 L-Glutamine + 0.26316 L-Glutamate + 0.612638 Glycine + 0.001 Glycerol teichoic acid n45 unlinked unsubstituted + 0.001 Glycerol teichoic acid n45 unlinked D ala substituted + 0.001 Glycerol teichoic acid n45 unlinked glucose substituted + 0.215096 GTP + 48.6015 H2O + 0.094738 L-Histidine + 0.290529 L-Isoleucine + 0.195193 Potassium + 0.450531 L-Leucine + 5e-05 Lipoteichoic acid n24 linked glucose substituted + 5e-05 Lipoteichoic acid n24 linked N acetyl D glucosamine + 5e-05 Lipoteichoic acid n24 linked D alanine substituted + 5e-05 Lipoteichoic acid n24 linked unsubstituted + 0.343161 L-Lysine + 0.153686 L-Methionine + 0.008675 Magnesium + 0.000223 5,10-Methylenetetrahydrofolate + 0.000691 Mn2+ + 0.0001 Menaquinol 8 + 0.001831 Nicotinamide adenine dinucleotide + 0.000447 Nicotinamide adenine dinucleotide phosphate + 0.01 Peptidoglycan subunit of Bacillus subtilis + 0.185265 L-Phenylalanine + 0.221055 L-Proline + 0.000223 Pyridoxal 5'-phosphate + 0.000223 Riboflavin + 0.215792 L-Serine + 0.004338 Sulfate + 0.000223 5,6,7,8-Tetrahydrofolate + 0.000223 Thiamine diphosphate + 0.253687 L-Threonine + 0.056843 L-Tryptophan + 0.137896 L-Tyrosine + 0.144104 UTP + 0.423162 L-Valine + 0.000341 Zinc => 53.95 ADP + 53.95 H+ + 53.9457 Phosphate + 0.773903 Diphosphate